One subsystem of EMBL GEMs Isoptericola variabilis 225, a genome-scale metabolic model of Isoptericola variabilis 225: 13 reactions and 18 genes.
The model file names no subsystems; reactions are grouped by the subsystem or pathway that their identifiers have in BiGG, VMH, KEGG or MetaCyc, so a group may be only a fragment of its pathway.

1. Aspartate kinase, EC 2.7.2.4
   L-Aspartate + ATP <-> 4-Phospho-L-aspartate + ADP  (cytosol)
   Genes: WP_013839809.1

2. Aspartate-semialdehyde dehydrogenase, EC 1.2.1.11
   L-Aspartate 4-semialdehyde + NADP+ + Phosphate <-> 4-Phospho-L-aspartate + H+ + NADPH  (cytosol)
   Genes: WP_013839808.1

3. L-allo-threonine dehydrogenase, EC 1.1.1.381
   L-Allo-threonine + NADP+ <-> L-2-Amino-3-oxobutanoate + H+ + NADPH  (cytosol)
   Genes: WP_013837498.1 or WP_013838330.1

4. Homoserine dehydrogenase (NADPH), EC 1.1.1.3
   L-Homoserine + NADP+ <-> L-Aspartate 4-semialdehyde + H+ + NADPH  (cytosol)
   Genes: WP_013839426.1

5. Dihydrodipicolinate synthase
   L-Aspartate 4-semialdehyde + Pyruvate -> 2,3-Dihydrodipicolinate + H+ + 2 H2O  (cytosol)
   Genes: WP_013838394.1 or WP_013839035.1 or WP_013839390.1

6. Dihydrodipicolinate reductase (NADPH), EC 1.3.1.26
   2,3-Dihydrodipicolinate + H+ + NADPH -> NADP+ + 2,3,4,5-Tetrahydrodipicolinate  (cytosol)
   Genes: WP_013838387.1

7. Tetrahydrodipicolinate succinylase, EC 2.3.1.117
   H2O + Succinyl-CoA + 2,3,4,5-Tetrahydrodipicolinate -> CoA + N-Succinyl-2-L-amino-6-oxoheptanedioate  (cytosol)
   Genes: WP_013838120.1 or WP_013839557.1

8. Succinyldiaminopimelate transaminase, EC 2.6.1.17
   2-Oxoglutarate + N-Succinyl-LL-2,6-diaminoheptanedioate <-> L-Glutamate + N-Succinyl-2-L-amino-6-oxoheptanedioate  (cytosol)
   Genes: WP_013838117.1 or WP_013838174.1

9. Homoserine kinase, EC 2.7.1.39
   ATP + L-Homoserine -> ADP + H+ + O-Phospho-L-homoserine  (cytosol)
   Genes: WP_013839424.1

10. Threonine synthase, EC 4.2.3.1
   H2O + O-Phospho-L-homoserine -> Phosphate + L-Threonine  (cytosol)
   Genes: WP_013839425.1

11. Succinyl-diaminopimelate desuccinylase, EC 3.5.1.18
   H2O + N-Succinyl-LL-2,6-diaminoheptanedioate -> LL-2,6-Diaminoheptanedioate + Succinate  (cytosol)
   Genes: WP_013838121.1

12. Diaminopimelate epimerase, EC 5.1.1.7
   LL-2,6-Diaminoheptanedioate <-> Meso-2,6-Diaminoheptanedioate  (cytosol)
   Genes: WP_013838419.1

13. Diaminopimelate decarboxylase, EC 4.1.1.20
   Meso-2,6-Diaminoheptanedioate + H+ -> CO2 + L-Lysine  (cytosol)
   Genes: WP_013839428.1

Genes: WP_013839808.1, WP_013839809.1, WP_013837498.1, WP_013838330.1, WP_013839428.1, WP_013838419.1, WP_013838387.1, WP_013838394.1, WP_013839035.1, WP_013839390.1, WP_013839426.1, WP_013839424.1, WP_013838121.1, WP_013838117.1, WP_013838174.1, WP_013838120.1, WP_013839557.1, WP_013839425.1

Subsystem: Threonine and Lysine Metabolism